Pathway: Integrated stress response (ISR) signaling pathway - Paenibacillus sp. JNUCC32
KEGG pathway pajn04156
Organism: Paenibacillus sp. JNUCC32 (Prokaryotes > Bacteria > Bacilli > Paenibacillus)
The steps and any description are KEGG's general ones. This genome's genes are matched to them by orthology.
Only part of this genome's gene assignments is listed here.
Class: Cellular Processes > Cell growth and death

[Genes]
  dnaK (JNUCC32_16675): molecular chaperone DnaK [K04043]
  groL (JNUCC32_30510): chaperonin GroEL [K04077; EC 5.6.1.7]
  htpG (JNUCC32_19390): molecular chaperone HtpG [K04079]
